One subsystem of ecModel_batch (SysBioChalmers/EnzymeConstrained_humanModels), a genome-scale metabolic model of Homo sapiens: 67 reactions and 33 genes.

reaction | equation | compartment | EC | gene rule | PMID
HMR 7197 | serine => L-serine + H2O | cytosol | - | - | -
(arm) | L-serine + UDP-N-acetyl-D-galactosamine => pmet_HMR_7436 | Golgi apparatus | - | GALNT16 or GALNTL5 or GALNT7 or GALNT18 or GALNT3 or GALNT12 or GALNT8 or GALNT15 or GALNT5 or GALNT6 or GALNT1 or GALNT2 or GALNT13 or GALNT14 or GALNT10 or GALNTL6 or GALNT11 or GALNT9 or GALNT17 or GALNT4 or POC1B-GALNT4 | -
(No1) | pmet_HMR_7436 [Golgi apparatus] + 8.0051e-05 prot_Q8N428 [extracellular] => H+ [Golgi apparatus] + Tn-antigen [Golgi apparatus] + UDP [Golgi apparatus] | several | - | GALNT16 | -
HMR_8256 | Tn-antigen + UDP-N-acetyl-D-galactosamine => core 5 + H+ + UDP | Golgi apparatus | - | - | -
HMR_8260 | Tn-antigen + UDP-N-acetyl-D-galactosamine => core 7 + H+ + UDP | Golgi apparatus | - | - | -
HMR_8261 | Tn-antigen + UDP-galactose => core 8 + H+ + UDP | Golgi apparatus | - | - | -
(No1) | Tn-antigen [Golgi apparatus] + UDP-N-acetylglucosamine [Golgi apparatus] + 3.9739 prot_Q6ZMB0 [extracellular] => core 3 [Golgi apparatus] + H+ [Golgi apparatus] + UDP [Golgi apparatus] | several | - | B3GNT6 | -
(arm) | core 3 + UDP-N-acetylglucosamine => pmet_HMR_7175 | Golgi apparatus | - | GCNT3 or B3GNT6 | -
(No1) | pmet_HMR_7175 [Golgi apparatus] + 0.42889 prot_O95395 [extracellular] => core 4 [Golgi apparatus] + H+ [Golgi apparatus] + UDP [Golgi apparatus] | several | - | GCNT3 | -
(No2) | 3.9739 prot_Q6ZMB0 [extracellular] + pmet_HMR_7175 [Golgi apparatus] => core 4 [Golgi apparatus] + H+ [Golgi apparatus] + UDP [Golgi apparatus] | several | - | B3GNT6 | -
(arm) | Tn-antigen + UDP-N-acetylglucosamine => pmet_HMR_7180 | Golgi apparatus | - | GCNT3 or GCNT4 or GCNT1 | -
(No1) | 0.42889 prot_O95395 [extracellular] + pmet_HMR_7180 [Golgi apparatus] => G00031 [Golgi apparatus] + UDP [Golgi apparatus] | several | - | GCNT3 | -
(No1) | G00031 [Golgi apparatus] + UDP-galactose [Golgi apparatus] + 5.4616e-08 prot_O43286 [extracellular] => G00032 [Golgi apparatus] + UDP [Golgi apparatus] | several | - | B4GALT5 | -
(No2) | pmet_HMR_7180 [Golgi apparatus] + 0.42889 prot_Q9P109 [extracellular] => G00031 [Golgi apparatus] + UDP [Golgi apparatus] | several | - | GCNT4 | -
(No3) | pmet_HMR_7180 [Golgi apparatus] + 0.42889 prot_Q02742 [extracellular] => G00031 [Golgi apparatus] + UDP [Golgi apparatus] | several | - | GCNT1 | -
(No1) | CMP-N-acetylneuraminate [Golgi apparatus] + Tn-antigen [Golgi apparatus] + 2.3356e-06 prot_Q9NSC7 [extracellular] => CMP [Golgi apparatus] + H+ [Golgi apparatus] + sialyl-Tn antigen [Golgi apparatus] | several | - | ST6GALNAC1 | -
(arm) | Tn-antigen + UDP-galactose => pmet_HMR_7438 | Golgi apparatus | - | C1GALT1 or C1GALT1C1 | -
(No1) | pmet_HMR_7438 [Golgi apparatus] + 119.048 prot_Q9NS00 [extracellular] => H+ [Golgi apparatus] + T-antigen [Golgi apparatus] + UDP [Golgi apparatus] | several | - | C1GALT1 | -
(arm) | CMP-N-acetylneuraminate + T-antigen => pmet_HMR_7171 | Golgi apparatus | - | ST3GAL1 or ST3GAL4 or ST3GAL2 | -
(No1) | pmet_HMR_7171 [Golgi apparatus] + 8.6806e-06 prot_Q11201 [extracellular] => CMP [Golgi apparatus] + H+ [Golgi apparatus] + sialyl-T antigen [Golgi apparatus] | several | - | ST3GAL1 | -
(No1) | CMP-N-acetylneuraminate [Golgi apparatus] + sialyl-T antigen [Golgi apparatus] + 2.3356e-06 prot_Q9NSC7 [extracellular] => CMP [Golgi apparatus] + disialyl-T antigen [Golgi apparatus] + H+ [Golgi apparatus] | several | - | ST6GALNAC1 | -
(No2) | pmet_HMR_7171 [Golgi apparatus] + 0.00047081 prot_Q11206 [extracellular] => CMP [Golgi apparatus] + H+ [Golgi apparatus] + sialyl-T antigen [Golgi apparatus] | several | - | ST3GAL4 | -
(No3) | pmet_HMR_7171 [Golgi apparatus] + 8.6806e-06 prot_Q16842 [extracellular] => CMP [Golgi apparatus] + H+ [Golgi apparatus] + sialyl-T antigen [Golgi apparatus] | several | - | ST3GAL2 | -
(arm) | T-antigen + UDP-N-acetylglucosamine => pmet_HMR_7440 | Golgi apparatus | - | GCNT3 or GCNT4 or GCNT1 | -
(No1) | 0.42889 prot_O95395 [extracellular] + pmet_HMR_7440 [Golgi apparatus] => core 2 [Golgi apparatus] + H+ [Golgi apparatus] + UDP [Golgi apparatus] | several | - | GCNT3 | -
(No1) | core 2 [Golgi apparatus] + UDP-N-acetylglucosamine [Golgi apparatus] + 0.00029869 prot_Q9UNA3 [extracellular] => glcnac-alpha-1,4-core 2 [Golgi apparatus] + H+ [Golgi apparatus] + UDP [Golgi apparatus] | several | - | A4GNT | -
(No2) | 0.42889 prot_Q9P109 [extracellular] + pmet_HMR_7440 [Golgi apparatus] => core 2 [Golgi apparatus] + H+ [Golgi apparatus] + UDP [Golgi apparatus] | several | - | GCNT4 | -
(No3) | 0.42889 prot_Q02742 [extracellular] + pmet_HMR_7440 [Golgi apparatus] => core 2 [Golgi apparatus] + H+ [Golgi apparatus] + UDP [Golgi apparatus] | several | - | GCNT1 | -
(No1) | T-antigen [Golgi apparatus] + UDP-N-acetylglucosamine [Golgi apparatus] + 0.00029869 prot_Q9UNA3 [extracellular] => glcnac-alpha-1,4-core 1 [Golgi apparatus] + H+ [Golgi apparatus] + UDP [Golgi apparatus] | several | - | A4GNT | -
(No2) | pmet_HMR_7438 [Golgi apparatus] + 119.048 prot_Q96EU7 [extracellular] => H+ [Golgi apparatus] + T-antigen [Golgi apparatus] + UDP [Golgi apparatus] | several | - | C1GALT1C1 | -
(No1) | Tn-antigen [Golgi apparatus] + UDP-N-acetylglucosamine [Golgi apparatus] + 0.42889 prot_Q02742 [extracellular] => core 6 [Golgi apparatus] + H+ [Golgi apparatus] + UDP [Golgi apparatus] | several | - | GCNT1 | -
HMR_8258 | core 6 + UDP-galactose => F1alpha + H+ + UDP | Golgi apparatus | - | - | -
(No2) | pmet_HMR_7436 [Golgi apparatus] + 8.0051e-05 prot_Q7Z4T8 [extracellular] => H+ [Golgi apparatus] + Tn-antigen [Golgi apparatus] + UDP [Golgi apparatus] | several | - | GALNTL5 | -
(No3) | pmet_HMR_7436 [Golgi apparatus] + 8.0051e-05 prot_Q86SF2 [extracellular] => H+ [Golgi apparatus] + Tn-antigen [Golgi apparatus] + UDP [Golgi apparatus] | several | - | GALNT7 | -
(No4) | pmet_HMR_7436 [Golgi apparatus] + 8.0051e-05 prot_Q6P9A2 [extracellular] => H+ [Golgi apparatus] + Tn-antigen [Golgi apparatus] + UDP [Golgi apparatus] | several | - | GALNT18 | -
(No5) | pmet_HMR_7436 [Golgi apparatus] + 8.0051e-05 prot_Q14435 [extracellular] => H+ [Golgi apparatus] + Tn-antigen [Golgi apparatus] + UDP [Golgi apparatus] | several | - | GALNT3 | -
(No6) | pmet_HMR_7436 [Golgi apparatus] + 8.0051e-05 prot_Q8IXK2 [extracellular] => H+ [Golgi apparatus] + Tn-antigen [Golgi apparatus] + UDP [Golgi apparatus] | several | - | GALNT12 | -
(No7) | pmet_HMR_7436 [Golgi apparatus] + 8.0051e-05 prot_Q9NY28 [extracellular] => H+ [Golgi apparatus] + Tn-antigen [Golgi apparatus] + UDP [Golgi apparatus] | several | - | GALNT8 | -
(No8) | pmet_HMR_7436 [Golgi apparatus] + 8.0051e-05 prot_Q8N3T1 [extracellular] => H+ [Golgi apparatus] + Tn-antigen [Golgi apparatus] + UDP [Golgi apparatus] | several | - | GALNT15 | -
(No9) | pmet_HMR_7436 [Golgi apparatus] + 8.0051e-05 prot_Q7Z7M9 [extracellular] => H+ [Golgi apparatus] + Tn-antigen [Golgi apparatus] + UDP [Golgi apparatus] | several | - | GALNT5 | -
(No10) | pmet_HMR_7436 [Golgi apparatus] + 8.0051e-05 prot_Q8NCL4 [extracellular] => H+ [Golgi apparatus] + Tn-antigen [Golgi apparatus] + UDP [Golgi apparatus] | several | - | GALNT6 | -
(No11) | pmet_HMR_7436 [Golgi apparatus] + 8.0051e-05 prot_Q10472 [extracellular] => H+ [Golgi apparatus] + Tn-antigen [Golgi apparatus] + UDP [Golgi apparatus] | several | - | GALNT1 | -
(No12) | pmet_HMR_7436 [Golgi apparatus] + 8.0051e-05 prot_Q10471 [extracellular] => H+ [Golgi apparatus] + Tn-antigen [Golgi apparatus] + UDP [Golgi apparatus] | several | - | GALNT2 | -
(No13) | pmet_HMR_7436 [Golgi apparatus] + 8.0051e-05 prot_Q8IUC8 [extracellular] => H+ [Golgi apparatus] + Tn-antigen [Golgi apparatus] + UDP [Golgi apparatus] | several | - | GALNT13 | -
(No14) | pmet_HMR_7436 [Golgi apparatus] + 8.0051e-05 prot_Q96FL9 [extracellular] => H+ [Golgi apparatus] + Tn-antigen [Golgi apparatus] + UDP [Golgi apparatus] | several | - | GALNT14 | -
(No15) | pmet_HMR_7436 [Golgi apparatus] + 8.0051e-05 prot_Q86SR1 [extracellular] => H+ [Golgi apparatus] + Tn-antigen [Golgi apparatus] + UDP [Golgi apparatus] | several | - | GALNT10 | -
(No16) | pmet_HMR_7436 [Golgi apparatus] + 8.0051e-05 prot_Q49A17 [extracellular] => H+ [Golgi apparatus] + Tn-antigen [Golgi apparatus] + UDP [Golgi apparatus] | several | - | GALNTL6 | -
(No17) | pmet_HMR_7436 [Golgi apparatus] + 8.0051e-05 prot_Q8NCW6 [extracellular] => H+ [Golgi apparatus] + Tn-antigen [Golgi apparatus] + UDP [Golgi apparatus] | several | - | GALNT11 | -
(No18) | pmet_HMR_7436 [Golgi apparatus] + 8.0051e-05 prot_Q9HCQ5 [extracellular] => H+ [Golgi apparatus] + Tn-antigen [Golgi apparatus] + UDP [Golgi apparatus] | several | - | GALNT9 | -
(No19) | pmet_HMR_7436 [Golgi apparatus] + 8.0051e-05 prot_Q6IS24 [extracellular] => H+ [Golgi apparatus] + Tn-antigen [Golgi apparatus] + UDP [Golgi apparatus] | several | - | GALNT17 | -
(No20) | pmet_HMR_7436 [Golgi apparatus] + 8.0051e-05 prot_Q8N4A0 [extracellular] => H+ [Golgi apparatus] + Tn-antigen [Golgi apparatus] + UDP [Golgi apparatus] | several | - | GALNT4 | -
Galnac Transferase, Golgi Apparatus (arm) | UDP-N-acetyl-D-galactosamine + Protein-Linked Serine Or Threonine Residue (O-Glycosylation Site) => pmet_GALNTg | Golgi apparatus | - | GALNT7 or GALNT3 or GALNT12 or GALNT8 or GALNT15 or GALNT5 or GALNT6 or GALNT1 or GALNT2 or GALNT13 or GALNT14 or GALNT10 or GALNT11 or GALNT9 or GALNT4 | -
Galnac Transferase, Golgi Apparatus (No1) | 8.0051e-05 prot_Q86SF2 [extracellular] + pmet_GALNTg [Golgi apparatus] => H+ [Golgi apparatus] + Tn-antigen [Golgi apparatus] + UDP [Golgi apparatus] | several | - | GALNT7 | -
Galnac Transferase, Golgi Apparatus (No2) | 8.0051e-05 prot_Q14435 [extracellular] + pmet_GALNTg [Golgi apparatus] => H+ [Golgi apparatus] + Tn-antigen [Golgi apparatus] + UDP [Golgi apparatus] | several | - | GALNT3 | -
Galnac Transferase, Golgi Apparatus (No3) | 8.0051e-05 prot_Q8IXK2 [extracellular] + pmet_GALNTg [Golgi apparatus] => H+ [Golgi apparatus] + Tn-antigen [Golgi apparatus] + UDP [Golgi apparatus] | several | - | GALNT12 | -
Galnac Transferase, Golgi Apparatus (No4) | 8.0051e-05 prot_Q9NY28 [extracellular] + pmet_GALNTg [Golgi apparatus] => H+ [Golgi apparatus] + Tn-antigen [Golgi apparatus] + UDP [Golgi apparatus] | several | - | GALNT8 | -
Galnac Transferase, Golgi Apparatus (No5) | 8.0051e-05 prot_Q8N3T1 [extracellular] + pmet_GALNTg [Golgi apparatus] => H+ [Golgi apparatus] + Tn-antigen [Golgi apparatus] + UDP [Golgi apparatus] | several | - | GALNT15 | -
Galnac Transferase, Golgi Apparatus (No6) | 8.0051e-05 prot_Q7Z7M9 [extracellular] + pmet_GALNTg [Golgi apparatus] => H+ [Golgi apparatus] + Tn-antigen [Golgi apparatus] + UDP [Golgi apparatus] | several | - | GALNT5 | -
Galnac Transferase, Golgi Apparatus (No7) | 8.0051e-05 prot_Q8NCL4 [extracellular] + pmet_GALNTg [Golgi apparatus] => H+ [Golgi apparatus] + Tn-antigen [Golgi apparatus] + UDP [Golgi apparatus] | several | - | GALNT6 | -
Galnac Transferase, Golgi Apparatus (No8) | 8.0051e-05 prot_Q10472 [extracellular] + pmet_GALNTg [Golgi apparatus] => H+ [Golgi apparatus] + Tn-antigen [Golgi apparatus] + UDP [Golgi apparatus] | several | - | GALNT1 | -
Galnac Transferase, Golgi Apparatus (No9) | 8.0051e-05 prot_Q10471 [extracellular] + pmet_GALNTg [Golgi apparatus] => H+ [Golgi apparatus] + Tn-antigen [Golgi apparatus] + UDP [Golgi apparatus] | several | - | GALNT2 | -
Galnac Transferase, Golgi Apparatus (No10) | 8.0051e-05 prot_Q8IUC8 [extracellular] + pmet_GALNTg [Golgi apparatus] => H+ [Golgi apparatus] + Tn-antigen [Golgi apparatus] + UDP [Golgi apparatus] | several | - | GALNT13 | -
Galnac Transferase, Golgi Apparatus (No11) | 8.0051e-05 prot_Q96FL9 [extracellular] + pmet_GALNTg [Golgi apparatus] => H+ [Golgi apparatus] + Tn-antigen [Golgi apparatus] + UDP [Golgi apparatus] | several | - | GALNT14 | -
Galnac Transferase, Golgi Apparatus (No12) | 8.0051e-05 prot_Q86SR1 [extracellular] + pmet_GALNTg [Golgi apparatus] => H+ [Golgi apparatus] + Tn-antigen [Golgi apparatus] + UDP [Golgi apparatus] | several | - | GALNT10 | -
Galnac Transferase, Golgi Apparatus (No13) | 8.0051e-05 prot_Q8NCW6 [extracellular] + pmet_GALNTg [Golgi apparatus] => H+ [Golgi apparatus] + Tn-antigen [Golgi apparatus] + UDP [Golgi apparatus] | several | - | GALNT11 | -
Galnac Transferase, Golgi Apparatus (No14) | 8.0051e-05 prot_Q9HCQ5 [extracellular] + pmet_GALNTg [Golgi apparatus] => H+ [Golgi apparatus] + Tn-antigen [Golgi apparatus] + UDP [Golgi apparatus] | several | - | GALNT9 | -
Galnac Transferase, Golgi Apparatus (No15) | 8.0051e-05 prot_Q8N4A0 [extracellular] + pmet_GALNTg [Golgi apparatus] => H+ [Golgi apparatus] + Tn-antigen [Golgi apparatus] + UDP [Golgi apparatus] | several | - | GALNT4 | -

Subsystem: O-glycan metabolism